One subsystem of Path2Models BMID000000142196, a genome-scale metabolic model of Streptococcus suis D12: 1 reaction and 1 gene.
The model assigns no subsystems; reactions are grouped by the KEGG pathway of their KEGG reaction, so a group may be only a fragment of its pathway. Arrows are two-way because the pipeline did not curate directions.

1. ATP:D-glucose 6-phosphotransferase, EC 2.7.1.1, 2.7.1.2
   H(+) + beta-D-glucose 6-phosphate(2-) + ADP ⇌ ATP + D-glucopyranose  (intracellular)
   Genes: SSUD12_0957

Subsystem: Butirosin and neomycin biosynthesis